AGORA2 Enterococcus faecium E2966: Exchange/demand reaction
Organism: Enterococcus faecium E2966
164 reactions and 113 genes.

1. Demand for ATP, Cytosolic (DM_atp_c_)
   ATP + H2O → ADP + H+ + phosphate  (cytosol)
   MetaNetX MNXR892

2. DNA replication (dreplication)
   → DNA replication  (cytosol)
   Genes: (OKM_RS08690 or OKM_RS13800) and OKM_RS03365 and unknown gene and OKM_RS03865 and OKM_RS12465 and unknown gene and OKM_RS07405 and OKM_RS12225 and OKM_RS03390 and OKM_RS12505 and OKM_RS10000 and OKM_RS13495 and OKM_RS03385 and OKM_RS09975 and OKM_RS12230 and OKM_RS13490 and OKM_RS12275 and OKM_RS03360 and OKM_RS12400 and (OKM_RS16110 or OKM_RS03400) and OKM_RS13245 and OKM_RS11745 and OKM_RS12470

3. Protein biosynthesis (pbiosynthesis)
   → Protein biosynthesis  (cytosol)
   Genes: OKM_RS14855 and OKM_RS03730 and OKM_RS03640 and OKM_RS07785 and OKM_RS06240 and OKM_RS14860 and OKM_RS03415 and OKM_RS03660 and OKM_RS15775 and OKM_RS06900 and unknown gene and OKM_RS11740 and OKM_RS03700 and OKM_RS07600 and OKM_RS06460 and OKM_RS13840 and OKM_RS03635 and OKM_RS03665 and OKM_RS03755 and OKM_RS03735 and OKM_RS14395 and OKM_RS03650 and OKM_RS03285 and OKM_RS03715 and (OKM_RS03705 or OKM_RS04250) and OKM_RS03680 and OKM_RS03355 and OKM_RS03805 and OKM_RS03775 and OKM_RS03655 and OKM_RS05090 and OKM_RS07235 and OKM_RS03645 and OKM_RS04470 and OKM_RS10335 and OKM_RS03765 and OKM_RS06245 and OKM_RS03725 and OKM_RS03620 and OKM_RS14910 and OKM_RS14420 and OKM_RS04140 and OKM_RS11315 and OKM_RS04465 and OKM_RS04000 and OKM_RS08655 and OKM_RS13475 and OKM_RS07245 and OKM_RS13860 and OKM_RS08715 and OKM_RS07555 and OKM_RS09915 and OKM_RS03670 and OKM_RS03685 and OKM_RS06455 and OKM_RS07610 and OKM_RS11570 and OKM_RS11575 and OKM_RS14610 and OKM_RS05655 and OKM_RS13485 and OKM_RS06235 and OKM_RS03695 and OKM_RS03760 and OKM_RS11580 and OKM_RS03395 and OKM_RS03710 and OKM_RS03615 and OKM_RS07530 and OKM_RS03675 and OKM_RS07415 and OKM_RS03405 and OKM_RS03720 and OKM_RS10330 and (OKM_RS06285 or OKM_RS13985) and OKM_RS13480 and OKM_RS03690

4. RNA transcription (rtranscription)
   → RNA transcription  (cytosol)
   Genes: OKM_RS03860 and (OKM_RS16180 or OKM_RS10245) and OKM_RS06115 and OKM_RS03770 and OKM_RS12500 and OKM_RS12370 and OKM_RS10250 and OKM_RS03350 and OKM_RS14400 and OKM_RS06110 and unknown genes and OKM_RS13790

Boundary reactions, cytosol, leaves the system: 2-(Hydroxymethyl)phenol; 4-Hydroxy-benzyl alcohol; 5-deoxyribose; Hydroquinone; Sodium; teichuronic acid (GlcA + GalNac, 45 repeating unit).

Boundary reactions, cytosol, both ways: 4,5-dihydroxy-2,3-pentanedione; Produced biomass; Peptidoglycan polymer (n-1 subunits).

Boundary reactions, extracellular space, both ways: 1,2-Diacyl-sn-glycerol (dioctadecanoyl, n-C18:0); 1,5-Diaminopentane; meso-2,6-Diaminoheptanedioate; 2-Oxobutanoate; L-dopa; 4-Aminobutanoate; 4-Amino-5-hydroxymethyl-2-methylpyrimidine; 7-Aminoclonazepam; chenodeoxycholate; Acetate; Acetaldehyde; N-acetyl-D-glucosamine; (R)-Acetoin; Adenosine; Adenosylcobalamin; D-alanine; L-alanine; L-alanyl-L-aspartate; L-alanyl-L-glutamine; L-alanyl-L-glutamate; L-alanylglycine; L-alanyl-L-histidine; L-alanyl-L-leucine; L-alanyl-L-threonine; 7-Amino Nitrozepam; L-arabinose; Arabinotriose; Arbutin; L-arginine; Arsenobetaine; Biotin; calcium(2+); Cadmium; cellobiose; L-cysteinylglycine; Chloramphenicol; Choline; Cholate; Choline sulfate; Chloride; Carbon dioxide; Co2+; L-Carnitine; crotonobetaine; Cu2+; Clonazepam; Gemcitabine; 2,2-Difluorodeoxyuridine; glycochenodeoxycholate; 1,4-Dihydroxy-2-naphthoate; Dopamine; 2-deoxy-D-ribose; Ethanol; Fe2+; Fe3+; Ferrichrome; Folate; Formate; D-Fructose; D-Galactose; galactitol; D-Glucosamine; gamma-butyrobetaine; glycocholate; D-glucose; L-glutamine; L-glutamate; Glycine; Glycyl-L-asparagine; Glycyl-L-aspartate; glycine betaine; Glycerol; Gly-Cys; Glycyl-L-glutamine; Glycyl-L-glutamate; Glycylleucine; Glycyl-L-methionine; Glycylphenylalanine; Glycylproline; Glycyl-L-tyrosine; proton; Water; Hg2+; L-histidine; Hypoxanthine; L-isoleucine; potassium; Kestose (2 fru, 1 glc inulin-type fructo-oligosaccharide); Kestopentaose (4 fru, 1 glc inulin-type fructo-oligosaccharide); Kestotetraose (3 fru, 1 glc inulin-type fructo-oligosaccharide); D-lactate; L-lactate; Lactulose; Lactose; L-leucine; L-lysine; Maltose; Maltohexaose; maltotriose; D-Mannose; mannotriose (beta-1,4); D-Methionine; L-methionine; L-methionyl-L-alanine; L-methionine-R-sulfoxide; L-Methionine Sulfoxide; magnesium; Mn2+; D-Mannitol; Menaquinone 7; Menaquinone 8; Sodium; Nicotinate; Nitrosochloramphenicol; Ammonium; Nitrite; Nitrazepam, Benzalin, Neozepam; O2; Ornithine; Lead; Protoheme; hydrogenphosphate; (R)-Pantothenate; L-proline; Putrescine; Ubiquinone-8; D-ribose; Riboflavin; Salicin; D-glucitol; D-serine; L-serine; Siroheme; sulfate; Spermidine; Succinate; Sucrose; Taurine; taurocholate; taurochenodeoxycholate; Thiamin; L-threonine; Trehalose; L-tryptophan; Tyramine; L-tyrosine; uracil; L-valine; Xanthine; aldehydo-D-xylose.

Boundary reactions, extracellular space, both ways: Zinc.

Genes: OKM_RS08690, OKM_RS13800, OKM_RS03365, OKM_RS03865, OKM_RS12465, OKM_RS07405, OKM_RS12225, OKM_RS03390, OKM_RS12505, OKM_RS10000, OKM_RS13495, OKM_RS03385, OKM_RS09975, OKM_RS12230, OKM_RS13490, OKM_RS12275, OKM_RS03360, OKM_RS12400, OKM_RS16110, OKM_RS03400, OKM_RS13245, OKM_RS11745, OKM_RS12470, OKM_RS14855, OKM_RS03730, OKM_RS03640, OKM_RS07785, OKM_RS06240, OKM_RS14860, OKM_RS03415, OKM_RS03660, OKM_RS15775, OKM_RS06900, OKM_RS11740, OKM_RS03700, OKM_RS07600, OKM_RS06460, OKM_RS13840, OKM_RS03635, OKM_RS03665, OKM_RS03755, OKM_RS03735, OKM_RS14395, OKM_RS03650, OKM_RS03285, OKM_RS03715, OKM_RS03705, OKM_RS04250, OKM_RS03680, OKM_RS03355, OKM_RS03805, OKM_RS03775, OKM_RS03655, OKM_RS05090, OKM_RS07235, OKM_RS03645, OKM_RS04470, OKM_RS10335, OKM_RS03765, OKM_RS06245, OKM_RS03725, OKM_RS03620, OKM_RS14910, OKM_RS14420, OKM_RS04140, OKM_RS11315, OKM_RS04465, OKM_RS04000, OKM_RS08655, OKM_RS13475, OKM_RS07245, OKM_RS13860, OKM_RS08715, OKM_RS07555, OKM_RS09915, OKM_RS03670, OKM_RS03685, OKM_RS06455, OKM_RS07610, OKM_RS11570, OKM_RS11575, OKM_RS14610, OKM_RS05655, OKM_RS13485, OKM_RS06235, OKM_RS03695, OKM_RS03760, OKM_RS11580, OKM_RS03395, OKM_RS03710, OKM_RS03615, OKM_RS07530, OKM_RS03675, OKM_RS07415, OKM_RS03405, OKM_RS03720, OKM_RS10330, OKM_RS06285, OKM_RS13985, OKM_RS13480, OKM_RS03690, OKM_RS03860, OKM_RS16180, OKM_RS10245, OKM_RS06115, OKM_RS03770, OKM_RS12500, OKM_RS12370, OKM_RS10250, OKM_RS03350, OKM_RS14400, OKM_RS06110, OKM_RS13790